A KEGG organism pathway
Organism: Helicobacter pylori oki898 (Prokaryotes > Bacteria > Campylobacterota > Helicobacter)
Genes are placed on KEGG's reference pathway by orthology. The organism may not use every step.
Only part of this genome's gene assignments is listed here.

Genes
  HPOKI898_06335: 50S ribosomal protein L1 [K02863]
  HPOKI898_06330: 50S ribosomal protein L10 [K02864]
  HPOKI898_06895: 50S ribosomal protein L15 [K02876]
  HPOKI898_06950: 50S ribosomal protein L16 [K02878]
  rplB (HPOKI898_06970): large subunit ribosomal protein L2 [K02886]
  HPOKI898_00930: 50S ribosomal protein L20 [K02887]
  HPOKI898_06960: 50S ribosomal protein L22 [K02890]
  rplX (HPOKI898_06930): large subunit ribosomal protein L24 [K02895]
  HPOKI898_01790: 50S ribosomal protein L27 [K02899]
  HPOKI898_04270: 50S ribosomal protein L31 [K02909]
  HPOKI898_00925: 50S ribosomal protein L35 [K02916]
  rpmJ (HPOKI898_06875): large subunit ribosomal protein L36 [K02919]
  rplL (HPOKI898_06325): large subunit ribosomal protein L7/L12 [K02935]
  HPOKI898_05550: 30S ribosomal protein S1 [K02945]
  rpsJ (HPOKI898_06990): small subunit ribosomal protein S10 [K02946]
  HPOKI898_06310: 30S ribosomal protein S12 [K02950]
  rpsN (HPOKI898_06920): small subunit ribosomal protein S14 [K02954]
  HPOKI898_06070: 30S ribosomal protein S16 [K02959]
  HPOKI898_06610: 30S ribosomal protein S18 [K02963]
  HPOKI898_06620: 30S ribosomal protein S6 [K02990]

The pathway described above: Ribosome - Helicobacter pylori oki898
KEGG pathway hpyj03010
Class: Genetic Information Processing > Translation
